1235790.0 (lanl/friendlyNets): Arginine and proline metabolism
Organism: Eubacterium sp. 14-2
13 reactions and 15 genes.
The model file names no subsystems; reactions are grouped by the subsystem or pathway that their identifiers have in BiGG, VMH, KEGG or MetaCyc, so a group may be only a fragment of its pathway.

1. N2-Acetyl-L-ornithine:2-oxoglutarate aminotransferase, EC 2.6.1.11
   2-Oxoglutarate + N-Acetylornithine <=> 2-Acetamido-5-oxopentanoate + L-Glutamate  (cytosol)
   Genes: EOT27483.1

2. ATP:L-glutamate 5-phosphotransferase, EC 2.7.2.11
   L-Glutamate + ATP => L-Glutamyl 5-phosphate + ADP  (cytosol)
   Genes: EOT27232.1

3. L-glutamate-5-semialdehyde:NADP+ 5-oxidoreductase (phosphorylating), EC 1.2.1.41
   NADPH + H+ + L-Glutamyl 5-phosphate => L-Glutamate5-semialdehyde + NADP + Phosphate  (cytosol)
   Genes: EOT27237.1

4. L-glutamate 5-semialdehyde dehydratase (spontaneous)
   L-Glutamate5-semialdehyde => H2O + H+ + 1-Pyrroline-5-carboxylate  (cytosol)

5. L-Proline:NADP+ 5-oxidoreductase, EC 1.5.1.2
   NADP + L-Proline <=> 1-Pyrroline-5-carboxylate + NADPH + 2 H+  (cytosol)
   Genes: EOT24522.1

6. L-Proline:NAD+ 5-oxidoreductase, EC 1.5.1.2
   NAD + L-Proline <=> NADH + 2 H+ + 1-Pyrroline-5-carboxylate  (cytosol)
   Genes: EOT24522.1

7. Acetyl-CoA:L-glutamate N-acetyltransferase, EC 2.3.1.1
   Acetyl-CoA + L-Glutamate => N-Acetyl-L-glutamate + CoA + H+  (cytosol)
   Genes: EOT27480.1 or EOT24488.1 or EOT25541.1 or EOT24426.1 or EOT23434.1 or EOT23352.1 or EOT23425.1

8. N2-Acetyl-L-ornithine:L-glutamate N-acetyltransferase, EC 2.3.1.35
   N-Acetylornithine + L-Glutamate <=> Ornithine + N-Acetyl-L-glutamate  (cytosol)
   Genes: EOT27480.1

9. L-ornithine carboxy-lyase (putrescine-forming), EC 4.1.1.17
   Ornithine + H+ => Putrescine + CO2  (cytosol)
   Genes: EOT22579.1

10. Carbamoyl-phosphate:L-ornithine carbamoyltransferase, EC 2.1.3.3
   Ornithine + Carbamoylphosphate => Phosphate + H+ + Citrulline  (cytosol)
   Genes: EOT22520.1

11. ATP:N-acetyl-L-glutamate 5-phosphotransferase, EC 2.7.2.8
   ATP + N-Acetyl-L-glutamate <=> n-acetylglutamyl-phosphate + ADP  (cytosol)
   Genes: EOT27482.1

12. N-acetyl-L-glutamate-5-semialdehyde:NADP+ 5-oxidoreductase (phosphrylating), EC 1.2.1.38
   NADPH + H+ + n-acetylglutamyl-phosphate => NADP + Phosphate + 2-Acetamido-5-oxopentanoate  (cytosol)
   Genes: EOT27478.1

13. L-arginine carboxy-lyase (agmatine-forming), EC 4.1.1.19
   L-Arginine + H+ => Agmatine + CO2  (cytosol)
   Genes: EOT22579.1